Pathway: O-Antigen repeat unit biosynthesis - Marinobacter sp. NP-4(2019)
KEGG pathway manp00542
Organism: Marinobacter sp. NP-4(2019) (Prokaryotes > Bacteria > other Gammaproteobacteria > Marinobacter)
Derived from the reference map by orthology, which does not show that the pathway is active here.
Class: Metabolism > Glycan biosynthesis and metabolism

O-antigen is a repetitive glycan polymer synthesized as the most variable part in the lipopolysaccharide (LPS) biosynthesis (map00541). Structural diversity of O-antigen repeat units results from genetic diversity as summarized here for completely sequenced Escherichia coli genomes, many of which are for pathogenic strains.

Genes:
- wecA (EHN06_13750): undecaprenyl-phosphate alpha-N-acetylglucosaminyl 1-phosphate transferase [K02851; EC 2.7.8.33, 2.7.8.35]
